Alanine and Aspartate Metabolism in Azotobacter vinelandii DJ
Subsystem of Azotobacter vinelandii DJ (jmcamza/biotech-strains-gems), a genome-scale metabolic model of Azotobacter vinelandii DJ. It holds 8 reactions and 11 genes.
The model file names no subsystems; reactions are grouped by the subsystem or pathway that their identifiers have in BiGG, VMH, KEGG or MetaCyc, so a group may be only a fragment of its pathway.

reaction | equation | compartment | EC | gene rule | PMID
ALAR: Alanine racemase | L-Alanine <=> D-Alanine | cytosol | 5.1.1.1 | alr | -
DAAD: D-Amino acid dehydrogenase | D-Alanine + FAD + H2O => FADH2 + Ammonium + Pyruvate | cytosol | 1.4.99.1 | dadA | -
ALATA_L: L-alanine transaminase | 2-Oxoglutarate + L-Alanine <=> L-Glutamate + Pyruvate | cytosol | 2.6.1.2 | ACZ5DL_RS16465 or WP_012700929.1 or ACZ5DL_RS03590 | -
ASPTA: Aspartate transaminase | 2-Oxoglutarate + L-Aspartate <=> L-Glutamate + Oxaloacetate | cytosol | 2.6.1.1 | ACZ5DL_RS16465 or ACZ5DL_RS13580 or ACZ5DL_RS04760 or ACZ5DL_RS03590 | -
ASADi: Aspartate semialdehyde dehydrogenase  irreversible | 4-Phospho-L-aspartate + H+ + NADPH => L-Aspartate 4-semialdehyde + NADP+ + Phosphate | cytosol | 1.2.1.11 | asd | -
ASNN: L-asparaginase | L-Asparagine + H2O => L-Aspartate + Ammonium | cytosol | 3.5.1.38 | ACZ5DL_RS23025 | -
ASNS1: Asparagine synthase (glutamine-hydrolysing) | L-Aspartate + ATP + L-Glutamine + H2O => AMP + L-Asparagine + L-Glutamate + H+ + Diphosphate | cytosol | 6.3.5.4 | ACZ5DL_RS07275 | -
ASPO1: L-aspartate oxidase | L-Aspartate + H2O + O2 => Hydrogen peroxide + Ammonium + Oxaloacetate | cytosol | 1.4.3.2 | nadB | -

Genes: alr, ACZ5DL_RS16465, WP_012700929.1, ACZ5DL_RS03590, asd, ACZ5DL_RS23025, ACZ5DL_RS07275, nadB, ACZ5DL_RS13580, ACZ5DL_RS04760, dadA